Cardiolipin Biosynthesis CL(10:0/16:1(9Z)/20:0/26:0) (SMP0004772, PW005570)

Organism: Saccharomyces cerevisiae
Category: Metabolic

Description
The biosynthesis of cardiolipin (CL) begins in the endoplasmic reticulum. Glycerone phosphate interacts with an NADPH resulting in the release of NADP and glycerol 3-phosphate. Glycerol 3-phosphate reacts with glycerol-3-phosphate O-acyltransferase resulting in the release of 1-acyl-sn-glycerol 3-phosphate (lysophosphatidic acid or LysoPA). The resulting compound reacts with an acyl-CoA via lysophosphatidate acyltransferase, resulting in the release of a phosphatidic acid (PA or 1,2-diacyl-sn-glycerol 3-phosphate). Phosphatidic acid is transported to the mitochondrial outer membrane. Once in, it gets transported into the mitochondrial inner membrane. The phosphatidic acid reacts with cytidine triphosphate through a phosphatidate cytidyltransferase resulting in the release of a CDP-diacylglycerol (CDP-DG). The resulting compound reacts with a glycerol 3-phosphate through a CDP-diacylglycerol-glycerol-3-phosphate 3-phosphatidyltransferase resulting in the release of cytidine monophosphate and phosphatidylglycerophosphate (PGP). PGP reacts with phosphatidylglycerophosphatase GEP4 resulting in the release of phosphatidylglycerol (PG). PG reacts with a CDP-DG through a cardiolipin synthase resulting in the release of CL and cytidine monophosphate. Cardiolipin remodelling begins with the removal of an acyl chain to form 1-monolysocardiolipin (1-MLCL) via the lipase Cld1p. This is followed by the enzyme Taz1p transferring an acyl chain from a phospholipid (e.g. phosphatidylcholine) to reform cardiolipin.

Steps
1. Hydrogen Ion + Glycerone phosphate + NADPH => NADP + Glycerol 3-phosphate
2. (2E)-Hexadecenoyl-CoA + Glycerol 3-phosphate => Coenzyme A + 1-palmitoylglycerol 3-phosphate; catalyst: Glycerol-3-phosphate O-acyltransferase (GPT2, SCT1)
3. Palmityl-CoA + 1-palmitoylglycerol 3-phosphate => Coenzyme A + PA(10:0/16:1(9Z)); catalyst: oleoyl-CoA: lysophosphatidate acyltransferase (LOA1, ALE1, TGL4, SLC1, TGL5)
4. Transport: PA(10:0/16:1(9Z)) [Mitochondrial Outer Membrane] => PA(10:0/16:1(9Z)) [Inner Membrane]; transporter: Ups1/Mdm35p heterodimer (UPS1, MDM35)
5. Transport: PA(10:0/16:1(9Z)) [Endoplasmic Reticulum] => PA(10:0/16:1(9Z)) [Mitochondrial Outer Membrane]; transporter: ERMES COMPLEX (MMM1, MDM12, MDM10, MDM34)
6. PA(10:0/16:1(9Z)) + Cytidine triphosphate + Hydrogen Ion => CDP-DG(10:0/16:1(9Z)) + Pyrophosphate; catalyst: Phosphatidate cytidylyltransferase (CDS1, TAM41); EC 2.7.7.41
7. CDP-DG(10:0/16:1(9Z)) + Glycerol 3-phosphate => Cytidine monophosphate + PGP(16:0/16:0) + Hydrogen Ion; catalyst: CDP-diacylglycerol--glycerol-3-phosphate 3-phosphatidyltransferase (PGS1); EC 2.7.8.5
8. Water + PGP(16:0/16:0) => PG(16:0/16:0) + Phosphate; catalyst: Phosphatidylglycerophosphatase GEP4, mitochondrial (GEP4); EC 3.1.3.27
9. PG(16:0/16:0) + CDP-DG(20:0/26:0) => Cytidine monophosphate + Hydrogen Ion + CL(10:0/16:1(9Z)/20:0/26:0); catalyst: Cardiolipin synthase (CMP-forming) (CRD1); EC 2.7.8.41
10. CL(10:0/16:1(9Z)/20:0/26:0) => CL(10:0/16:1(9Z)/20:0/26:0) (the change is not specified)
11. CL(10:0/16:1(9Z)/20:0/26:0) => 1-MLCL(0:0/10:0/16:1(9Z)/20:0); catalyst: lipase Cldp1 (CENPK1137D_3078)
12. 1-MLCL(0:0/10:0/16:1(9Z)/20:0) => 2-MLCL(10:0/16:1(9Z)/20:0/0:0)
13. 2-MLCL(10:0/16:1(9Z)/20:0/0:0) => 2-MLCL(10:0/16:1(9Z)/20:0/0:0) (the change is not specified)
14. 2-MLCL(10:0/16:1(9Z)/20:0/0:0) => CL(10:0/16:1(9Z)/20:0/26:0); catalyst: transacylase Taz1p (CENPK1137D_1833)

Proteins
Glycerol-3-phosphate O-acyltransferase 2 (GPT2, P36148); Glycerol-3-phosphate O-acyltransferase 1 (SCT1, P32784); acyl-CoA:lyso-phospholipid acyltransferase (ALE1, Q08548); Probable 1-acyl-sn-glycerol-3-phosphate acyltransferase (SLC1, P33333); Lipase 4 (TGL4, P36165); Lysophosphatidic acid:oleoyl-CoA acyltransferase 1 (LOA1, Q06508); Lipase 5 (TGL5, Q12043); CDP-diacylglycerol--glycerol-3-phosphate 3-phosphatidyltransferase (PGS1, P25578); Phosphatidate cytidylyltransferase, mitochondrial (TAM41, P53230); Phosphatidylglycerophosphatase GEP4, mitochondrial (GEP4, P38812); Protein UPS1, mitochondrial (UPS1, Q05776); Mitochondrial distribution and morphology protein 34 (MDM34, P53083); Phosphatidate cytidylyltransferase (CDS1, P38221); Mitochondrial distribution and morphology protein 35 (MDM35, O60200); Maintenance of mitochondrial morphology protein 1 (MMM1, P41800); Mitochondrial distribution and morphology protein 10 (MDM10, P18409); Mitochondrial distribution and morphology protein 12 (MDM12, Q92328); Cardiolipin synthase (CMP-forming) (CRD1, Q07560); lipase Cldp1 (CENPK1137D_3078, N1P9W4); transacylase Taz1p (CENPK1137D_1833, N1NWI7)

Metabolites
(2E)-Hexadecenoyl-CoA; 1-MLCL(0:0/10:0/16:1(9Z)/20:0); 1-palmitoylglycerol 3-phosphate; 2-MLCL(10:0/16:1(9Z)/20:0/0:0); CDP-DG(10:0/16:1(9Z)); CDP-DG(20:0/26:0); CL(10:0/16:1(9Z)/20:0/26:0); Coenzyme A; Cytidine monophosphate; Cytidine triphosphate; Glycerol 3-phosphate; Glycerone phosphate; Hydrogen Ion; NADP; NADPH; PA(10:0/16:1(9Z)); PG(16:0/16:0); PGP(16:0/16:0); Palmityl-CoA; Phosphate; Pyrophosphate; Water